glucosylglycerol biosynthesis in an organism or community that the file does not name
Subsystem of output_orthofinder_from_UTI89 (PaulineGHG/aucomana), a genome-scale metabolic model of an organism or community that the file does not name. It holds 3 reactions and 4 genes.

1. hypothetical protein (GLUC1PADENYLTRANS-RXN)
   H+ + ATP + α-D-glucopyranose 1-phosphate → ADP-α-D-glucose + diphosphate  (cytosol)
   Genes: (LF82_0838) or (LF82_2923)

2. glycerol-3-phosphate dehydrogenase (NAD+) (GLYC3PDEHYDROGBIOSYN-RXN)
   glycerone phosphate + NAD(P)H + H+ → sn-glycerol 3-phosphate + NAD(P)+  (cytosol)
   Genes: LF82_0919

3. phosphoglucomutase (PHOSPHOGLUCMUT-RXN)
   α-D-glucopyranose 1-phosphate ⇌ D-glucopyranose 6-phosphate  (cytosol)
   Genes: LF82_1632

Genes: LF82_0838, LF82_2923, LF82_0919, LF82_1632